AGORA2 Klebsiella pneumoniae G5 2: Xenobiotics metabolism
Organism: Klebsiella pneumoniae G5 2
67 reactions and 55 genes.
Reactions are grouped by the subsystem they have in other AGORA2 strains.

1. Atrazine: acetone transferase
   2 Atrazine + O2 ⇌ 2 Acetone + 2 Deisopropylatrazine  (cytoplasm)
   Genes: WP_004898544.1

2. Deethylatrazine monooxygenase
   2 Deethylatrazine + O2 ⇌ 2 Acetone + 2 Deisopropyldeethylatrazine  (cytoplasm)
   Genes: WP_004898544.1

3. Deisopropylatrazine monooxygenase
   2 Deisopropylatrazine + O2 ⇌ 2 Acetaldehyde + 2 Deisopropyldeethylatrazine  (cytoplasm)
   Genes: WP_004898544.1

4. Atrazine: Deethylatrazine methyltransferase
   2 Atrazine + O2 ⇌ 2 Acetaldehyde + 2 Deethylatrazine  (cytoplasm)
   Genes: WP_004898544.1

5. fluoroacetaldehyde:L-threonine aldehydetransferase
   Fluoroacetaldehyde + L-threonine ⇌ 4-Fluoro-L-threonine + Acetaldehyde  (cytoplasm)
   Genes: WP_004149616.1

6. alcophosphamide:NAD+ oxidoreductase
   Aldophosphamide + proton + Nicotinamide adenine dinucleotide - reduced ⇌ Alcophosphamide + Nicotinamide adenine dinucleotide  (cytoplasm)
   Genes: WP_038806591.1 or K689_RS0102815 or WP_032428272.1 or K689_RS0109230 or WP_038806854.1 or K689_RS0105010 or K689_RS0106230 or K689_RS0107295 or WP_004190773.1 or WP_004179774.1 or K689_RS0112505 or WP_004178400.1 or K689_RS0100915

7. 2-carboxybenzaldehyde dehydrogenase
   Water + Nicotinamide adenine dinucleotide + o-Formylbenzoic acid ⇌ 2 proton + Nicotinamide adenine dinucleotide - reduced + Phthalate  (cytoplasm)
   Genes: K689_RS0105500 or WP_002920570.1 or WP_002913227.1 or WP_004199947.1 or K689_RS0115545

8. 2-Hydroxy-6-oxo-6-(2-carboxyphenyl)-hexa-2,4-dienoate hydrolase
   2-Hydroxy-6-oxo-6-(2-carboxyphenyl)-hexa-2,4-dienoate + Water ⇌ proton + 2-Oxopent-4-enoate + Phthalate  (cytoplasm)
   Genes: K689_RS0114830

9. 2-Hydroxy-6-oxo-(2-aminophenyl)-hexa-2,4-dienoate benzoylhydrolase
   2-Hydroxy-6-oxo-(2-aminophenyl)-hexa-2,4-dienoate + Water ⇌ anthranilate + proton + 2-Oxopent-4-enoate  (cytoplasm)
   Genes: K689_RS0114830

10. 2-Hydroxy-6-oxo-octa-2,4-dienoate acylhydrolase
   2-Hydroxy-6-oxo-octa-2,4-dienoate + Water ⇌ proton + 2-Oxopent-4-enoate + Propionate  (cytoplasm)
   Genes: K689_RS0114830

11. Cyclohexylamine:oxygen oxidoreductase (deaminating)
   Cyclohexylamine + Water + O2 → Cyclohexanone + Hydrogen peroxide + Ammonium  (cytoplasm)
   Genes: K689_RS0113075 or WP_004144357.1

12. (1-Hydroxycyclohexan-1-yl)acetyl-CoA cyclohexanone-lyase
   (1-Hydroxycyclohexan-1-yl)acetyl-CoA ⇌ Acetyl-CoA + Cyclohexanone + proton  (cytoplasm)
   Genes: K689_RS0114600 or WP_023316981.1

13. Cyclohexane Reductase (NADH)
   Cyclohexane + proton + Nicotinamide adenine dinucleotide - reduced + O2 → Cyclohexanol + Water + Nicotinamide adenine dinucleotide  (cytoplasm)
   Genes: WP_004898544.1

14. Chlorobenzene Reductase
   proton + Monochlorobenzene + Nicotinamide adenine dinucleotide - reduced + O2 → 3-Chloro-cis-1,2-dihydroxycyclohexa-3,5-diene + Nicotinamide adenine dinucleotide  (cytoplasm)
   Genes: K689_RS0117595

15. cis-3-Chloro-2-propene-1-ol:NAD+ oxidoreductase
   cis-3-Chloro-2-propene-1-ol + Nicotinamide adenine dinucleotide ⇌ cis-3-Chloroallyl aldehyde + proton + Nicotinamide adenine dinucleotide - reduced  (cytoplasm)
   Genes: WP_032428272.1 or K689_RS0102815 or WP_038806591.1 or WP_004190773.1 or K689_RS0107295 or K689_RS0106230 or K689_RS0105010 or WP_038806854.1 or K689_RS0109230 or WP_004178400.1 or K689_RS0112505 or WP_004179774.1 or K689_RS0100915

16. Cephalosporin-C acetylhdrolase
   Cephalosporin C + Water ⇌ Acetate + Deacetylcephalosporin C + proton  (cytoplasm)
   Genes: WP_002883417.1

17. 9H-carbazole,NADH:oxygen oxidoreductase (2,3-hydroxylating)
   Carbazole + proton + Nicotinamide adenine dinucleotide - reduced + O2 → 2-Aminobiphenyl-2,3-diol + Nicotinamide adenine dinucleotide  (cytoplasm)
   Genes: K689_RS0117595

18. Dibenzo-p-dioxin Reductase
   Dibenzo-p-dioxin + Nicotinamide adenine dinucleotide - reduced + O2 → Nicotinamide adenine dinucleotide + 2,2,3-Trihydroxydiphenylether  (cytoplasm)
   Genes: K689_RS0117595

19. Malonyl-CoA:3,4-dichloroaniline N-malonyltransferase
   3,4-Dichloroaniline + Malonyl-CoA ⇌ N-(3,4-Dichlorophenyl)-malonamate + Coenzyme A  (cytoplasm)
   Genes: K689_RS0102660 or WP_004175970.1

20. 1,4-Dichlorobenzene Reductase
   1,4-Dichlorobenzene + proton + Nicotinamide adenine dinucleotide - reduced + O2 → 3,6-Dichloro-cis-1,2-dihydroxycyclohexa-3,5-diene + Nicotinamide adenine dinucleotide  (cytoplasm)
   Genes: K689_RS0117595

21. Dichloromethane chloride-lyase (chloride-hydrolysing)
   Dichloromethane + Water ⇌ 2 Hydrochloric Acid + formaldehyde  (cytoplasm)
   Genes: K689_RS0125965 or K689_RS0108625 or WP_002883383.1

22. formaldehyde:NAD+ oxidoreductase (mycothiol-formylating)
   formaldehyde + Mycothiol + Nicotinamide adenine dinucleotide ⇌ proton + Nicotinamide adenine dinucleotide - reduced + S-Formylmycothiol  (cytoplasm)
   Genes: K689_RS0105500 or WP_002913227.1 or WP_002920570.1 or WP_004199947.1 or K689_RS0115545

23. 5,6-dihydro-5-fluorouracil amidohydrolase
   5,6-Dihydro-5-fluorouracil + Water ⇌ alpha-Fluoro-beta-ureidopropionic acid + proton  (cytoplasm)
   Genes: K689_RS0125115 or K689_RS0106375

24. Dibenzofuran Reductase
   Dibenzofuran + proton + Nicotinamide adenine dinucleotide - reduced + O2 → Nicotinamide adenine dinucleotide + 2,2,3-Trihydroxybiphenyl  (cytoplasm)
   Genes: K689_RS0117595

25. 5-deoxy-5-fluorocytidine aminohydrolase
   5-Deoxy-5-fluorocytidine + Water + proton ⇌ 5-Deoxy-5-fluorouridine + Ammonium  (cytoplasm)
   Genes: K689_RS0107005

26. 2,5-Dioxopiperazine amidohydrolase
   2,5-Dioxopiperazine + Water ⇌ Glycylglycine  (cytoplasm)
   Genes: WP_002904788.1

27. Ethylbenzene Reductase
   Ethylbenzene + proton + Nicotinamide adenine dinucleotide - reduced + O2 → cis-1,2-Dihydro-3-ethylcatechol + Nicotinamide adenine dinucleotide  (cytoplasm)
   Genes: K689_RS0117595

28. Fluorobenzene Reductase: NADPH
   Fluorobenzene + proton + Nicotinamide adenine dinucleotide - reduced + O2 → 1-Fluorocyclohexadiene-cis,cis-1,2-diol + Nicotinamide adenine dinucleotide  (cytoplasm)
   Genes: K689_RS0117595

29. Fluorobenzene Reductase: NADH
   Fluorobenzene + proton + Nicotinamide adenine dinucleotide - reduced + O2 → 4-Fluorocyclohexadiene-cis,cis-1,2-diol + Nicotinamide adenine dinucleotide  (cytoplasm)
   Genes: K689_RS0117595

30. ATP:5-fluorodeoxyuridine 5-phosphotransferase
   5-Fluorodeoxyuridine + ATP ⇌ 5-Fluorodeoxyuridine monophosphate + ADP  (cytoplasm)
   Genes: WP_002915158.1

31. fluorene,NADH:oxygen oxidoreductase
   Diphenylenemethane + proton + Nicotinamide adenine dinucleotide - reduced + O2 → Diphenylene carbinol + Water + Nicotinamide adenine dinucleotide  (cytoplasm)
   Genes: K689_RS0117595

32. ATP:5-fluorouridine 5-phosphotransferase
   5-Fluorouridine + ATP ⇌ 5-Fluorouridine monophosphate + ADP  (cytoplasm)
   Genes: WP_004181132.1 or K689_RS0114955

33. 5-fluorouridine monophosphate:diphosphate phospho-alpha-D-ribosyl-transferase
   5-Fluorouracil + proton + 5-Phospho-alpha-D-ribose 1-diphosphate ⇌ 5-Fluorouridine monophosphate + Diphosphate  (cytoplasm)
   Genes: WP_002913213.1 or WP_038806601.1 or K689_RS0125540

34. ATP:guanidinoethyyl-methyl-phosphate phosphotransferase
   ATP + Guanidinoethyl methyl phosphate ⇌ ADP + proton + N-Phosphoguanidinoethyl methyl phosphate  (cytoplasm)
   Genes: K689_RS0113535

35. 4-Hydroxybenzoylformate carboxy-lyase
   4-Hydroxybenzoylformate + proton ⇌ 4-Hydroxybenzaldehyde (iJN746) + Carbon dioxide  (cytoplasm)
   Genes: K689_RS0118420 or K689_RS0117605

36. Trichloroethanol:NAD+ Oxidoreductase, EC 1.1.1.1
   Chloral Hydrate + proton + Nicotinamide adenine dinucleotide - reduced → Trichloroethanol + Water + Nicotinamide adenine dinucleotide  (cytoplasm)
   Genes: WP_004178400.1 or WP_004179774.1 or K689_RS0112505 or K689_RS0100915 or WP_032428272.1 or WP_038806591.1 or K689_RS0102815 or K689_RS0107295 or WP_004190773.1 or K689_RS0109230 or WP_038806854.1 or K689_RS0106230 or K689_RS0105010

37. 4-Hydroxymethylsalicylaldehyde: NAD+ Oxidoreductase
   2-Hydroxy-4-hydroxymethyl-benzaldehyde + Water + Nicotinamide adenine dinucleotide ⇌ 4-Hydroxymethylsalicylate + 2 proton + Nicotinamide adenine dinucleotide - reduced  (cytoplasm)
   Genes: K689_RS0105500 or WP_002913227.1 or WP_004199947.1 or WP_002920570.1 or K689_RS0115545

38. 1-Hydroxy-2-naphthaldehyde: NAD+ Oxidoreductase
   1-Hydroxy-2-naphthaldehyde + Water + Nicotinamide adenine dinucleotide ⇌ 1-Hydroxy-2-naphthoate + 2 proton + Nicotinamide adenine dinucleotide - reduced  (cytoplasm)
   Genes: K689_RS0105500 or WP_002913227.1 or WP_002920570.1 or WP_004199947.1 or K689_RS0115545

39. 2-hydroxy-6-oxocyclohexane-1-carbonyl-CoA hydrolase (decyclizing)
   6-Oxo-2-hydroxycyclohexane-1-carboxyl-CoA + Water ⇌ 3-Hydroxypimelyl-CoA + proton  (cytoplasm)
   Genes: K689_RS0124970 or WP_004151123.1

40. 6-oxocyclohex-1-ene-1-carbonyl-CoA hydrolase (decyclizing)
   6-Ketoxycyclohex-1-ene-1-carboxyl-CoA + 2 Water ⇌ 3-Hydroxypimelyl-CoA + proton  (cytoplasm)
   Genes: K689_RS0114830

41. 4-hydroxy-5-phenyltetrahydro-1,3-oxazin-2-one:NAD+ oxidoreductase
   4-Hydroxy-5-phenyltetrahydro-1,3-oxazin-2-one + Nicotinamide adenine dinucleotide ⇌ 5-Phenyl-1,3-oxazinane-2,4-dione + proton + Nicotinamide adenine dinucleotide - reduced  (cytoplasm)
   Genes: K689_RS0112505 or WP_004179774.1 or WP_004178400.1 or K689_RS0100915 or WP_038806591.1 or K689_RS0102815 or WP_032428272.1 or WP_038806854.1 or K689_RS0109230 or K689_RS0106230 or K689_RS0105010 or K689_RS0107295 or WP_004190773.1

42. 3-Isopropylbut-3-enoyl-CoA thioesterase
   3-Isopropylbut-3-enoyl-CoA + Water ⇌ 3-Isopropylbut-3-enoic acid + Coenzyme A + 2 proton  (cytoplasm)
   Genes: WP_004151123.1 or K689_RS0124970

43. 4-isopropylbenzoate:oxygen 2,3-oxidoreductase
   proton + Nicotinamide adenine dinucleotide - reduced + O2 + p-Cumate → cis-2,3-Dihydroxy-2,3-dihydro-p-cumate + Nicotinamide adenine dinucleotide  (cytoplasm)
   Genes: K689_RS0117595

44. 4-Isopropenyl-2-oxy-cyclohexanecarboxyl-CoA Hydrolase
   4-Isopropenyl-2-ketocyclohexane-1-carboxyl-CoA + Water ⇌ 3-Isopropenylpimelyl-CoA + proton  (cytoplasm)
   Genes: K689_RS0114830

45. 2-Ketocyclohexane-1-carboxyl-CoA Hydrolase
   2-Oxocyclohexane-1-carbonyl-CoA + Water ⇌ 2 proton + Pimeloyl-CoA  (cytoplasm)
   Genes: K689_RS0124970 or WP_004151123.1

46. ATP:5-methyldeoxycytidine-5-phosphate phosphotransferase
   ATP + Deoxy-5-methylcytidylate ⇌ 5-Methyldeoxycytidine diphosphate + ADP  (cytoplasm)
   Genes: WP_002889306.1

47. 3-Methylsalicylaldehyde: NAD+ Oxidoreductase
   Water + 2-Hydroxy-3-methylbenzaldehyde + Nicotinamide adenine dinucleotide ⇌ 3-Methylsalicylate + 2 proton + Nicotinamide adenine dinucleotide - reduced  (cytoplasm)
   Genes: K689_RS0105500 or WP_002920570.1 or WP_002913227.1 or WP_004199947.1 or K689_RS0115545

48. narbomycin,reduced ferredoxin:oxygen oxidoreductase (pikromycin-forming)
   proton + Nicotinamide adenine dinucleotide phosphate - reduced + Narbomycin + O2 → Water + Nicotinamide adenine dinucleotide phosphate + Pikromycin  (cytoplasm)
   Genes: WP_004146953.1

49. 1-Naphthaldehyde: NAD+ Oxidoreductase
   1-Naphthaldehyde + Water + Nicotinamide adenine dinucleotide ⇌ alpha-Naphthoic acid + 2 proton + Nicotinamide adenine dinucleotide - reduced  (cytoplasm)
   Genes: K689_RS0115545 or K689_RS0105500 or WP_004199947.1 or WP_002913227.1 or WP_002920570.1

50. 1-Naphthoate Reductase
   alpha-Naphthoic acid + proton + Nicotinamide adenine dinucleotide - reduced + O2 → cis-1,2-Dihydroxy-1,2-dihydro-8-carboxynaphthalene + Nicotinamide adenine dinucleotide  (cytoplasm)
   Genes: K689_RS0117595

51. 2-Naphthaldehyde: NAD+ Oxidoreductase
   2-Naphthaldehyde + Water + Nicotinamide adenine dinucleotide ⇌ beta-Naphthoic acid + 2 proton + Nicotinamide adenine dinucleotide - reduced  (cytoplasm)
   Genes: K689_RS0115545 or WP_004199947.1 or WP_002913227.1 or WP_002920570.1 or K689_RS0105500

52. 6-Oxo-2-hydroxy-7-(4-chlorophenyl)-3,8,8-trichloroocta-2E,4E,7E-trienoate hydrolase
   6-Oxo-2-hydroxy-7-(4-chlorophenyl)-3,8,8-trichloroocta-2E,4E,7E- trienoate + Water ⇌ 2-(4-Chlorophenyl)-3,3-dichloropropenoate + proton + 2-Hydroxy-3-chloropenta-2,4-dienoate  (cytoplasm)
   Genes: K689_RS0114830

53. o-Toluate Reductase
   2-Methylbenzoic acid + proton + Nicotinamide adenine dinucleotide - reduced + O2 → 1,2-Dihydroxy-6-methylcyclohexa-3,5-dienecarboxylate + Nicotinamide adenine dinucleotide  (cytoplasm)
   Genes: K689_RS0117595

54. Penicillin hydrolase
   Water + Penicillin ⇌ proton + Penicilloic acid  (cytoplasm)
   Genes: K689_RS0106375 or K689_RS0125115

55. Penicillin G Hydrolase
   Water + Penicillin G → Benzylpenicilloic acid + proton  (cytoplasm)
   Genes: K689_RS0125115 or K689_RS0106375

56. Paraoxon Hydrolase
   Water + Paraoxon ⇌ 4-nitrophenolate + Diethylphosphoric acid + proton  (cytoplasm)
   Genes: WP_021440939.1 or K689_RS0110685

57. Parathion Hydrolase
   Water + Parathion ⇌ 4-nitrophenolate + Diethylthiophosphoric acid + proton  (cytoplasm)
   Genes: WP_021440939.1 or K689_RS0110685

58. 2-phenyl-1,3-propanediol monocarbamate:NAD+ oxidoreductase
   2-Phenyl-1,3-propanediol monocarbamate + Nicotinamide adenine dinucleotide ⇌ 3-Carbamoyl-2-phenylpropionaldehyde + proton + Nicotinamide adenine dinucleotide - reduced  (cytoplasm)
   Genes: K689_RS0102815 or WP_038806591.1 or WP_032428272.1 or K689_RS0105010 or K689_RS0106230 or WP_038806854.1 or K689_RS0109230 or WP_004190773.1 or K689_RS0107295 or WP_004179774.1 or K689_RS0112505 or WP_004178400.1 or K689_RS0100915

59. Styrene-oxide isomerase
   Styrene oxide ⇌ phenylacetaldehyde  (cytoplasm)
   Genes: WP_002915711.1

60. Styrene Reductase
   proton + Nicotinamide adenine dinucleotide - reduced + O2 + Styrene → Nicotinamide adenine dinucleotide + Styrene cis-glycol  (cytoplasm)
   Genes: K689_RS0117595

61. 1,2,4-Trichlorobenzene Reductase
   proton + Nicotinamide adenine dinucleotide - reduced + O2 + Trichlorobenzene A → Nicotinamide adenine dinucleotide + 3,4,6-Trichloro-cis-1,2-dihydroxycyclohexa-3,5-diene  (cytoplasm)
   Genes: K689_RS0117595

62. trans-3-Chloro-2-propene-1-ol:NAD+ oxidoreductase
   Nicotinamide adenine dinucleotide + trans-3-Chloro-2-propene-1-ol ⇌ proton + Nicotinamide adenine dinucleotide - reduced + trans-3-Chloroallyl aldehyde  (cytoplasm)
   Genes: K689_RS0100915 or WP_004179774.1 or K689_RS0112505 or WP_004178400.1 or K689_RS0105010 or K689_RS0106230 or WP_038806854.1 or K689_RS0109230 or WP_004190773.1 or K689_RS0107295 or K689_RS0102815 or WP_038806591.1 or WP_032428272.1

63. toluene, ferredoxin:oxygen oxidoreductase
   Hydroxymethylbenzene|Phenylcarbinol|Phenylmethanol|Benzenemethanol|alpha-Hydroxytoluene|Benzyl alcohol + Oxidized ferredoxin + Water ⇌ Reduced ferredoxin + O2 + Toluene  (cytoplasm)
   Genes: WP_004898544.1

64. 6-thioinosine 5-monophosphate:NAD+ oxidoreductase
   6-Thioinosine 5-monophosphate + Water + Nicotinamide adenine dinucleotide ⇌ 6-Thioxanthine 5-monophosphate + proton + Nicotinamide adenine dinucleotide - reduced  (cytoplasm)
   Genes: WP_004151980.1

65. toluene-4-sulfonate,NADH:oxygen oxidoreductase (3,4-hydroxylating, sulfite-forming)
   Nicotinamide adenine dinucleotide - reduced + O2 + Toluene-4-sulfonate → 4-Methylcatechol + Nicotinamide adenine dinucleotide + Sulfite  (cytoplasm)
   Genes: K689_RS0117595

66. Toluate Reductase
   proton + Nicotinamide adenine dinucleotide phosphate - reduced + O2 + Toluate → cis-1,2-Dihydroxy-4-methylcyclohexa-3,5-diene-1-carboxylate + Nicotinamide adenine dinucleotide phosphate  (cytoplasm)
   Genes: K689_RS0117595

67. ATP:viomycin O-phosphotransferase
   ATP + Viomycin ⇌ ADP + proton + O-Phosphoviomycin  (cytoplasm)
   Genes: WP_002884819.1 or K689_RS0116615

Genes: WP_004898544.1, WP_038806591.1, K689_RS0102815, WP_032428272.1, K689_RS0109230, WP_038806854.1, K689_RS0105010, K689_RS0106230, K689_RS0107295, WP_004190773.1, WP_004179774.1, K689_RS0112505, WP_004178400.1, K689_RS0100915, K689_RS0105500, WP_002920570.1, WP_002913227.1, WP_004199947.1, K689_RS0115545, K689_RS0113075, WP_004144357.1, K689_RS0117595, WP_002883417.1, K689_RS0102660, WP_004175970.1, K689_RS0125965, K689_RS0108625, WP_002883383.1, K689_RS0125115, K689_RS0106375, K689_RS0107005, WP_002904788.1, WP_002915158.1, WP_004149616.1, WP_004181132.1, K689_RS0114955, WP_002913213.1, WP_038806601.1, K689_RS0125540, K689_RS0113535, K689_RS0118420, K689_RS0117605, K689_RS0114600, WP_023316981.1, K689_RS0114830, K689_RS0124970, WP_004151123.1, WP_002889306.1, WP_004146953.1, WP_021440939.1, K689_RS0110685, WP_002915711.1, WP_004151980.1, WP_002884819.1, K689_RS0116615